# Biosynthesis of secondary metabolites - Pseudomonas oryzihabitans USDA-ARS-USMARC-56511 (part 3 of 3)
KEGG pathway por01110
Organism: Pseudomonas oryzihabitans USDA-ARS-USMARC-56511 (Prokaryotes > Bacteria > other Gammaproteobacteria > Pseudomonas)
The steps and any description are KEGG's general ones. This genome's genes are matched to them by orthology.

[Further reactions]
  L-Glutamate 5-semialdehyde <=> L-Glutamyl 5-phosphate. L-Glutamate 5-semialdehyde + Orthophosphate + NADP+ <=> L-Glutamyl 5-phosphate + NADPH + H+ (R03313, EC 1.2.1.41). Catalysed by glutamate-5-semialdehyde dehydrogenase: APT59_05235.
  N-Acetyl-L-glutamate 5-semialdehyde <=> N-Acetyl-L-glutamate 5-phosphate. N-Acetyl-L-glutamate 5-semialdehyde + Orthophosphate + NADP+ <=> N-Acetyl-L-glutamate 5-phosphate + NADPH + H+ (R03443, EC 1.2.1.38). Catalysed by N-acetyl-gamma-glutamyl-phosphate reductase: APT59_21490.
  L-Ornithine <=> Putrescine. L-Ornithine <=> Putrescine + CO2 (R00670, EC 4.1.1.17). Catalysed by ornithine decarboxylase: APT59_05410.
  S-Adenosylmethioninamine + Putrescine <=> Spermidine. S-Adenosylmethioninamine + Putrescine <=> 5'-Methylthioadenosine + Spermidine (R01920, EC 2.5.1.16). Catalysed by spermidine synthase: APT59_14065.
  sn-Glycerol 3-phosphate <=> Glycerone phosphate. sn-Glycerol 3-phosphate + NAD+ <=> Glycerone phosphate + NADH + H+ (R00842, EC 1.1.1.94). Catalysed by glycerol-3-phosphate dehydrogenase (NAD(P)+): APT59_15305.
  sn-Glycerol 3-phosphate <=> Glycerone phosphate. sn-Glycerol 3-phosphate + NADP+ <=> Glycerone phosphate + NADPH + H+ (R00844, EC 1.1.1.94). Catalysed by glycerol-3-phosphate dehydrogenase (NAD(P)+): APT59_15305.
  sn-Glycerol 3-phosphate <=> Glycerone phosphate. sn-Glycerol 3-phosphate + FAD <=> Glycerone phosphate + FADH2 (R00848, EC 1.1.5.3). Catalysed by glycerol-3-phosphate dehydrogenase: glpD (APT59_08295).
  sn-Glycerol 3-phosphate <=> 1-Acyl-sn-glycerol 3-phosphate. sn-Glycerol 3-phosphate + Acyl-CoA <=> 1-Acyl-sn-glycerol 3-phosphate + CoA (R00851, EC 2.3.1.15). Catalysed by glycerol-3-phosphate O-acyltransferase: APT59_04990.
  sn-Glycerol 3-phosphate <=> 1-Acyl-sn-glycerol 3-phosphate. Acyl phosphate + sn-Glycerol 3-phosphate <=> 1-Acyl-sn-glycerol 3-phosphate + Orthophosphate (R12241, EC 2.3.1.275). Catalysed by acyl phosphate:glycerol-3-phosphate acyltransferase: APT59_01875.
  D-Ribulose 5-phosphate <=> D-Xylulose 5-phosphate (R01529, EC 5.1.3.1). Catalysed by ribulose-phosphate 3-epimerase: APT59_01965.
  2-Polyprenyl-6-methoxyphenol <=> 2-Polyprenyl-6-methoxy-1,4-benzoquinone. 2-Polyprenyl-6-methoxyphenol + Oxygen <=> 2-Polyprenyl-6-methoxy-1,4-benzoquinone + H2O (R08773, EC 1.14.13.-). Catalysed by 2-octaprenyl-6-methoxyphenol hydroxylase: APT59_20570.
  2-Polyprenyl-6-methoxy-1,4-benzoquinone <=> 2-Polyprenyl-3-methyl-6-methoxy-1,4-benzoquinone. 2-Polyprenyl-6-methoxy-1,4-benzoquinone + S-Adenosyl-L-methionine <=> 2-Polyprenyl-3-methyl-6-methoxy-1,4-benzoquinone + S-Adenosyl-L-homocysteine (R08774). Catalysed by demethylmenaquinone methyltransferase / 2-methoxy-6-polyprenyl-1,4-benzoquinol methylase: ubiE.
  2-Polyprenyl-3-methyl-6-methoxy-1,4-benzoquinone <=> 2-Polyprenyl-3-methyl-5-hydroxy-6-methoxy-1,4-benzoquinone. 2-Polyprenyl-3-methyl-6-methoxy-1,4-benzoquinone + Reduced acceptor + Oxygen <=> 2-Polyprenyl-3-methyl-5-hydroxy-6-methoxy-1,4-benzoquinone + Acceptor + H2O (R08775, EC 1.14.13.-). Catalysed by 3-demethoxyubiquinol 3-hydroxylase: APT59_02485.
  D-Fructose 1,6-bisphosphate <=> Glycerone phosphate + D-Glyceraldehyde 3-phosphate (R01068, EC 4.1.2.13). Catalysed by fructose-bisphosphate aldolase, class II: APT59_20330.
  D-Glyceraldehyde 3-phosphate <=> Glycerone phosphate (R01015, EC 5.3.1.1). Catalysed by triosephosphate isomerase (TIM): APT59_02320.
  D-Glyceraldehyde 3-phosphate <=> 3-Phospho-D-glyceroyl phosphate. D-Glyceraldehyde 3-phosphate + Orthophosphate + NAD+ <=> 3-Phospho-D-glyceroyl phosphate + NADH + H+ (R01061, EC 1.2.1.12). Catalysed by glyceraldehyde 3-phosphate dehydrogenase (phosphorylating): gapA (APT59_12810), APT59_16550.
  D-Glyceraldehyde 3-phosphate + D-Fructose 6-phosphate <=> D-Erythrose 4-phosphate + D-Xylulose 5-phosphate. D-Fructose 6-phosphate + D-Glyceraldehyde 3-phosphate <=> D-Erythrose 4-phosphate + D-Xylulose 5-phosphate (R01067, EC 2.2.1.1). Catalysed by transketolase: APT59_00475, APT59_00480, APT59_15005, APT59_20390.
  D-Glyceraldehyde 3-phosphate + Sedoheptulose 7-phosphate <=> D-Xylulose 5-phosphate + D-Ribose 5-phosphate. Sedoheptulose 7-phosphate + D-Glyceraldehyde 3-phosphate <=> D-Ribose 5-phosphate + D-Xylulose 5-phosphate (R01641, EC 2.2.1.1). Catalysed by transketolase: APT59_00475, APT59_00480, APT59_15005, APT59_20390.
  D-Ribose 5-phosphate <=> 5-Phospho-alpha-D-ribose 1-diphosphate. ATP + D-Ribose 5-phosphate <=> AMP + 5-Phospho-alpha-D-ribose 1-diphosphate (R01049, EC 2.7.6.1). Catalysed by ribose-phosphate pyrophosphokinase: APT59_02770.
  D-Ribose 5-phosphate <=> D-Ribulose 5-phosphate (R01056, EC 5.3.1.6). Catalysed by ribose 5-phosphate isomerase A: APT59_19100.
  D-Glyceraldehyde 3-phosphate + Sedoheptulose 7-phosphate <=> D-Erythrose 4-phosphate + D-Fructose 6-phosphate. Sedoheptulose 7-phosphate + D-Glyceraldehyde 3-phosphate <=> D-Erythrose 4-phosphate + D-Fructose 6-phosphate (R08575, EC 2.2.1.2). Catalysed by transaldolase: APT59_11205; transaldolase / glucose-6-phosphate isomerase: APT59_15000.
  D-Fructose 6-phosphate <=> D-Fructose 1,6-bisphosphate. D-Fructose 1,6-bisphosphate + H2O <=> D-Fructose 6-phosphate + Orthophosphate (R00762, EC 3.1.3.11). Catalysed by fructose-1,6-bisphosphatase I: APT59_17010.
  L-2-Aminoadipate <=> 2-Oxoadipate. L-2-Aminoadipate + 2-Oxoglutarate <=> 2-Oxoadipate + L-Glutamate (R01939, EC 2.6.1.39). Catalysed by 2-aminoadipate transaminase: APT59_11545.
  2-Oxoadipate <=> Glutaryl-CoA. 2-Oxoadipate + CoA + NAD+ <=> Glutaryl-CoA + CO2 + NADH + H+ (R01933, EC 1.2.1.-). Catalysed by dihydrolipoyl dehydrogenase: APT59_06990, APT59_08995, APT59_18460; 2-oxoglutarate dehydrogenase E2 component (dihydrolipoamide succinyltransferase): APT59_06985, APT59_10500.
  Indole <=> L-Tryptophan. L-Serine + Indole <=> L-Tryptophan + H2O (R00674, EC 4.2.1.20). Catalysed by tryptophan synthase alpha chain: trpA; tryptophan synthase beta chain: APT59_00335.
  S-Adenosyl-L-methionine <=> S-Adenosylmethioninamine. S-Adenosyl-L-methionine + H+ <=> S-Adenosylmethioninamine + CO2 (R00178, EC 4.1.1.50). Catalysed by S-adenosylmethionine decarboxylase: APT59_02010.
  L-Arginine <=> Agmatine. L-Arginine <=> Agmatine + CO2 (R00566, EC 4.1.1.19). Catalysed by arginine decarboxylase: APT59_02975.
  Agmatine <=> N-Carbamoylputrescine. Agmatine + H2O <=> N-Carbamoylputrescine + Ammonia (R01416, EC 3.5.3.12). Catalysed by agmatine deiminase: APT59_18090.
  Prephenate <=> 3-(4-Hydroxyphenyl)pyruvate. Prephenate + NAD+ <=> 3-(4-Hydroxyphenyl)pyruvate + CO2 + NADH + H+ (R01728, EC 1.3.1.12). Catalysed by cyclohexadieny/prephenate dehydrogenase: APT59_14840.
  Isocitrate <=> Oxalosuccinate. Isocitrate + NADP+ <=> Oxalosuccinate + NADPH + H+ (R01899, EC 1.1.1.42). Catalysed by isocitrate dehydrogenase: APT59_13460.
  Oxalosuccinate <=> 2-Oxoglutarate. Oxalosuccinate <=> 2-Oxoglutarate + CO2 (R00268, EC 1.1.1.42). Catalysed by isocitrate dehydrogenase: APT59_13460.
  (S)-Malate <=> Oxaloacetate. (S)-Malate + Quinone <=> Oxaloacetate + Hydroquinone (R00361, EC 1.1.5.4). Catalysed by malate dehydrogenase (quinone): APT59_04930, APT59_11440.
  (S)-Malate <=> Fumarate. (S)-Malate <=> Fumarate + H2O (R01082, EC 4.2.1.2). Catalysed by fumarate hydratase, class I: APT59_03835; fumarate hydratase, class II: APT59_16745.
  D-Glucose 1-phosphate <=> alpha-D-Glucose 6-phosphate (R00959, EC 5.4.2.2). Catalysed by phosphoglucomutase: APT59_05295; phosphomannomutase / phosphoglucomutase: APT59_21610.
  alpha-D-Glucose 6-phosphate <=> beta-D-Glucose 6-phosphate (R02739, EC 5.1.3.15, 5.3.1.9). Catalysed by glucose-6-phosphate 1-epimerase: APT59_21825; glucose-6-phosphate isomerase: APT59_02045; transaldolase / glucose-6-phosphate isomerase: APT59_15000.
  beta-D-Glucose 6-phosphate <=> D-Glucono-1,5-lactone 6-phosphate. beta-D-Glucose 6-phosphate + NADP+ <=> D-Glucono-1,5-lactone 6-phosphate + NADPH + H+ (R02736, EC 1.1.1.363, 1.1.1.49). Catalysed by glucose-6-phosphate 1-dehydrogenase: APT59_11590, APT59_14990.
  D-Glucono-1,5-lactone 6-phosphate <=> 6-Phospho-D-gluconate. D-Glucono-1,5-lactone 6-phosphate + H2O <=> 6-Phospho-D-gluconate (R02035, EC 3.1.1.31). Catalysed by 6-phosphogluconolactonase: APT59_11585; 6-phosphogluconolactonase: APT59_00280, APT59_09400.
  6-Phospho-D-gluconate <=> D-Ribulose 5-phosphate. 6-Phospho-D-gluconate + NADP+ <=> D-Ribulose 5-phosphate + CO2 + NADPH + H+ (R01528, EC 1.1.1.44). Catalysed by 6-phosphogluconate dehydrogenase: APT59_14995.
  6-Phospho-D-gluconate <=> D-Ribulose 5-phosphate. 6-Phospho-D-gluconate + NAD+ <=> D-Ribulose 5-phosphate + CO2 + NADH + H+ (R10221, EC 1.1.1.343). Catalysed by 6-phosphogluconate dehydrogenase: APT59_14995.
  beta-D-Glucose 6-phosphate <=> D-Glucono-1,5-lactone 6-phosphate. beta-D-Glucose 6-phosphate + NAD+ <=> D-Glucono-1,5-lactone 6-phosphate + NADH + H+ (R10907, EC 1.1.1.363). Catalysed by glucose-6-phosphate 1-dehydrogenase: APT59_11590, APT59_14990.
  alpha-D-Glucose 6-phosphate <=> beta-D-Fructose 6-phosphate (R02740, EC 5.3.1.9). Catalysed by glucose-6-phosphate isomerase: APT59_02045; transaldolase / glucose-6-phosphate isomerase: APT59_15000.
  alpha-D-Glucose 6-phosphate <=> D-Fructose 6-phosphate (R13199, EC 5.3.1.9). Catalysed by glucose-6-phosphate isomerase: APT59_02045; transaldolase / glucose-6-phosphate isomerase: APT59_15000.
  D-Glucose 1-phosphate <=> D-Glucose 6-phosphate (R08639, EC 5.4.2.2). Catalysed by phosphoglucomutase: APT59_05295; phosphomannomutase / phosphoglucomutase: APT59_21610.
  D-Glucose 6-phosphate <=> D-Glucose. ATP + D-Glucose <=> ADP + D-Glucose 6-phosphate (R00299, EC 2.7.1.2). Catalysed by glucokinase: APT59_12800.
  D-Glucono-1,5-lactone <=> D-Gluconic acid. D-Glucono-1,5-lactone + H2O <=> D-Gluconic acid (R01519, EC 3.1.1.17). Catalysed by gluconolactonase: APT59_01065, APT59_05610, APT59_07775, APT59_12360, APT59_14450.
  D-Gluconic acid <=> 6-Phospho-D-gluconate. ATP + D-Gluconic acid <=> ADP + 6-Phospho-D-gluconate (R01737, EC 2.7.1.12). Catalysed by gluconokinase: APT59_06605, APT59_18035.
  D-Glucose <=> D-Glucono-1,5-lactone. D-Glucose + Ubiquinone <=> D-Glucono-1,5-lactone + Ubiquinol (R06620, EC 1.1.5.2). Catalysed by quinoprotein glucose dehydrogenase: APT59_12490, APT59_19205.
  D-Glucose 6-phosphate <=> D-Fructose 6-phosphate (R00771, EC 5.3.1.9). Catalysed by glucose-6-phosphate isomerase: APT59_02045; transaldolase / glucose-6-phosphate isomerase: APT59_15000.
  1D-myo-Inositol 3-phosphate <=> myo-Inositol. 1D-myo-Inositol 3-phosphate + H2O <=> myo-Inositol + Orthophosphate (R01187, EC 3.1.3.25). Catalysed by myo-inositol-1(or 4)-monophosphatase: APT59_06875, APT59_16445.
  Starch <=> D-Glucose 1-phosphate. Starch + Orthophosphate <=> Amylose + D-Glucose 1-phosphate (R02111, EC 2.4.1.1). Catalysed by glycogen phosphorylase: APT59_17020; 4-alpha-glucanotransferase: APT59_10400.
  Starch <=> Maltose + Dextrin. Starch <=> Dextrin + Maltose (R02112, EC 3.2.1.1). Catalysed by maltose alpha-D-glucosyltransferase / alpha-amylase: APT59_10355.
  Maltodextrin <=> Maltose. Maltodextrin + H2O <=> Maltose (R11262, EC 3.2.1.1). Catalysed by maltose alpha-D-glucosyltransferase / alpha-amylase: APT59_10355.
  alpha,alpha-Trehalose <=> D-Glucose. alpha,alpha-Trehalose + H2O <=> 2 D-Glucose (R00010, EC 3.2.1.28). Catalysed by alpha,alpha-trehalase: treA (APT59_04910).
  L-Homoserine <=> O-Succinyl-L-homoserine. Succinyl-CoA + L-Homoserine <=> CoA + O-Succinyl-L-homoserine (R01777, EC 2.3.1.46). Catalysed by homoserine O-acetyltransferase/O-succinyltransferase: metX (APT59_03310).
  Succinate <=> Succinyl-CoA. ATP + Succinate + CoA <=> ADP + Orthophosphate + Succinyl-CoA (R00405, EC 6.2.1.5). Catalysed by succinyl-CoA synthetase alpha subunit: APT59_07000; succinyl-CoA synthetase beta subunit: sucC (APT59_06995).
  Succinate <=> Fumarate. Quinone + Succinate <=> Hydroquinone + Fumarate (R02164, EC 1.3.5.1). Catalysed by succinate dehydrogenase flavoprotein subunit: sdhA (APT59_06970); succinate dehydrogenase iron-sulfur subunit: sdhB (APT59_06975); succinate dehydrogenase cytochrome b subunit: APT59_06960; succinate dehydrogenase membrane anchor subunit: APT59_06965.
  Succinate <=> Succinyl-CoA. Succinyl-CoA + Acetate <=> Acetyl-CoA + Succinate (R10343, EC 2.8.3.18). Catalysed by succinyl-CoA:acetate CoA-transferase: APT59_19135.
  L-Threonine <=> Glycine. L-Threonine <=> Glycine + Acetaldehyde (R00751, EC 4.1.2.48). Catalysed by threonine aldolase: APT59_07550, APT59_21040.
  L-Threonine <=> 2-Oxobutanoate. L-Threonine <=> 2-Oxobutanoate + Ammonia (R00996, EC 4.3.1.19). Catalysed by threonine dehydratase: APT59_19095, APT59_19805.
  Links Echinenone and 3'-Hydroxyechinenone. Echinenone + 2 Reduced ferredoxin + H+ + Oxygen <=> 3'-Hydroxyechinenone + 2 Oxidized ferredoxin + H2O (R07561, EC 1.14.15.24). Catalysed by beta-carotene 3-hydroxylase: APT59_08100.
  Links 3'-Hydroxyechinenone and Adonixanthin. 3'-Hydroxyechinenone + 2 Reduced ferredoxin + H+ + Oxygen <=> Adonixanthin + 2 Oxidized ferredoxin + H2O (R07569, EC 1.14.15.24). Catalysed by beta-carotene 3-hydroxylase: APT59_08100.
  Echinenone <=> 3-Hydroxyechinenone. Echinenone + 2 Reduced ferredoxin + H+ + Oxygen <=> 3-Hydroxyechinenone + 2 Oxidized ferredoxin + H2O (R07562, EC 1.14.15.24). Catalysed by beta-carotene 3-hydroxylase: APT59_08100.
  3-Hydroxyechinenone <=> Adonixanthin. 3-Hydroxyechinenone + 2 Reduced ferredoxin + H+ + Oxygen <=> Adonixanthin + 2 Oxidized ferredoxin + H2O (R07570, EC 1.14.15.24). Catalysed by beta-carotene 3-hydroxylase: APT59_08100.
  Zeaxanthin <=> Zeaxanthin diglucoside. Zeaxanthin + 2 UDP-glucose <=> Zeaxanthin diglucoside + 2 UDP (R07574, EC 2.4.1.276). Catalysed by zeaxanthin glucosyltransferase: APT59_08125.
  Fe-coproporphyrin III <=> Coproporphyrin III. Fe-coproporphyrin III + 2 H+ <=> Coproporphyrin III + Fe2+ (R11329, EC 4.99.1.9). Catalysed by protoporphyrin/coproporphyrin ferrochelatase: APT59_02850.
  Aminofructose 6-phosphate <=> Iminoerythrose 4-phosphate. Aminofructose 6-phosphate + D-Ribose 5-phosphate <=> Iminoerythrose 4-phosphate + Sedoheptulose 7-phosphate (R06590, EC 2.2.1.1). Catalysed by transketolase: APT59_00475, APT59_00480, APT59_15005, APT59_20390.
  AMP <=> ADP. ATP + AMP <=> 2 ADP (R00127, EC 2.7.4.3). Catalysed by adenylate kinase: APT59_04360.
  IMP <=> 1-(5'-Phosphoribosyl)-5-formamido-4-imidazolecarboxamide. IMP + H2O <=> 1-(5'-Phosphoribosyl)-5-formamido-4-imidazolecarboxamide (R01127, EC 3.5.4.10). Catalysed by phosphoribosylaminoimidazolecarboxamide formyltransferase / IMP cyclohydrolase: purH (APT59_02910).
  IMP <=> Xanthosine 5'-phosphate. IMP + NAD+ + H2O <=> Xanthosine 5'-phosphate + NADH + H+ (R01130, EC 1.1.1.205). Catalysed by IMP dehydrogenase: APT59_16095.
  Xanthosine 5'-phosphate <=> Xanthine. Xanthosine 5'-phosphate + Diphosphate <=> Xanthine + 5-Phospho-alpha-D-ribose 1-diphosphate (R02142, EC 2.4.2.22, 2.4.2.8). Catalysed by hypoxanthine phosphoribosyltransferase: APT59_02865; xanthine phosphoribosyltransferase: APT59_01275.
  Xanthosine 5'-phosphate <=> Xanthosine. Xanthosine 5'-phosphate + H2O <=> Xanthosine + Orthophosphate (R02719, EC 3.1.3.5). Catalysed by 5'/3'-nucleotidase: APT59_06260.
  Xanthosine <=> Xanthine. Xanthosine + Orthophosphate <=> Xanthine + alpha-D-Ribose 1-phosphate (R02297, EC 2.4.2.1). Catalysed by purine/pyrimidine-nucleoside phosphorylase: APT59_09555.
  L-Asparagine <=> L-Aspartate. L-Asparagine + H2O <=> L-Aspartate + Ammonia (R00485, EC 3.5.1.1). Catalysed by L-asparaginase: APT59_21820.
  Sulfate <=> Adenylyl sulfate. ATP + Sulfate <=> Diphosphate + Adenylyl sulfate (R00529, EC 2.7.7.4). Catalysed by bifunctional enzyme CysN/CysC: APT59_06090; sulfate adenylyltransferase subunit 2: APT59_06085.
  L-Asparagine <=> L-Aspartate. ATP + L-Aspartate + L-Glutamine + H2O <=> AMP + Diphosphate + L-Asparagine + L-Glutamate (R00578, EC 6.3.5.4). Catalysed by asparagine synthase (glutamine-hydrolysing): APT59_08280.
  N-Acetylornithine <=> L-Ornithine. N-Acetylornithine + H2O <=> Acetate + L-Ornithine (R00669, EC 3.5.1.16). Catalysed by acetylornithine deacetylase: APT59_10585, APT59_10635, APT59_20230.
  Ethanol <=> Acetaldehyde. Ethanol + NADP+ <=> Acetaldehyde + NADPH + H+ (R00746, EC 1.1.1.2). Catalysed by alcohol dehydrogenase (NADP+): APT59_16150.
  Ethanol <=> Acetaldehyde. Ethanol + NAD+ <=> Acetaldehyde + NADH + H+ (R00754, EC 1.1.1.1). Catalysed by alcohol dehydrogenase: APT59_18550; S-(hydroxymethyl)glutathione dehydrogenase / alcohol dehydrogenase: APT59_06240; alcohol dehydrogenase, propanol-preferring: APT59_18550, APT59_19780.
  5-Phosphoribosylamine <=> 5-Phospho-alpha-D-ribose 1-diphosphate. 5-Phosphoribosylamine + Diphosphate + L-Glutamate <=> L-Glutamine + 5-Phospho-alpha-D-ribose 1-diphosphate + H2O (R01072, EC 2.4.2.14). Catalysed by amidophosphoribosyltransferase: APT59_12675.
  L-Leucine <=> 4-Methyl-2-oxopentanoate. L-Leucine + 2-Oxoglutarate <=> 4-Methyl-2-oxopentanoate + L-Glutamate (R01090, EC 2.6.1.42). Catalysed by branched-chain amino acid aminotransferase: APT59_18560.
  alpha-D-Glucose <=> beta-D-Glucose (R01602, EC 5.1.3.3). Catalysed by aldose 1-epimerase: APT59_15610.
  beta-D-Glucose <=> beta-D-Glucose 6-phosphate. ATP + beta-D-Glucose <=> ADP + beta-D-Glucose 6-phosphate (R01600, EC 2.7.1.2). Catalysed by glucokinase: APT59_12800.
  Apo-[acyl-carrier protein] <=> Acyl-carrier protein. CoA + Apo-[acyl-carrier protein] <=> Adenosine 3',5'-bisphosphate + Acyl-carrier protein (R01625, EC 2.7.8.7). Catalysed by enterobactin synthetase component D / holo-[acyl-carrier protein] synthase: APT59_15330.
  alpha-D-Glucose <=> alpha-D-Glucose 6-phosphate. ATP + alpha-D-Glucose <=> ADP + alpha-D-Glucose 6-phosphate (R01786, EC 2.7.1.2). Catalysed by glucokinase: APT59_12800.
  (S)-3-Hydroxybutanoyl-CoA <=> Acetoacetyl-CoA. (S)-3-Hydroxybutanoyl-CoA + NAD+ <=> Acetoacetyl-CoA + NADH + H+ (R01975, EC 1.1.1.35). Catalysed by 3-hydroxyacyl-CoA dehydrogenase / enoyl-CoA hydratase / 3-hydroxybutyryl-CoA epimerase / enoyl-CoA isomerase: fadB (APT59_16610).
  Prunasin <=> Mandelonitrile. Prunasin + H2O <=> Mandelonitrile + D-Glucose (R02558, EC 3.2.1.21). Catalysed by beta-glucosidase: APT59_05530.
  (R,R)-Butane-2,3-diol <=> (R)-Acetoin. (R,R)-Butane-2,3-diol + NAD+ <=> (R)-Acetoin + NADH + H+ (R02946, EC 1.1.1.4). Catalysed by (R,R)-butanediol dehydrogenase / meso-butanediol dehydrogenase / diacetyl reductase: APT59_12145; meso-butanediol dehydrogenase / (S,S)-butanediol dehydrogenase / diacetyl reductase: APT59_00450.
  Prunasin <=> Amygdalin. Prunasin + D-Glucose <=> Amygdalin + H2O (R02985, EC 3.2.1.21). Catalysed by beta-glucosidase: APT59_05530.
  (S)-3-Hydroxybutanoyl-CoA <=> Crotonoyl-CoA. (S)-3-Hydroxybutanoyl-CoA <=> Crotonoyl-CoA + H2O (R03026, EC 4.2.1.17). Catalysed by enoyl-CoA hydratase: APT59_08980, APT59_12600; 3-hydroxyacyl-CoA dehydrogenase / enoyl-CoA hydratase / 3-hydroxybutyryl-CoA epimerase / enoyl-CoA isomerase: fadB.
  Links (S)-2-Methylbutanoyl-CoA and CoA. (S)-2-Methylbutanoyl-CoA + Enzyme N6-(dihydrolipoyl)lysine <=> CoA + [Dihydrolipoyllysine-residue (2-methylpropanoyl)transferase] S-(2-methylbutanoyl)dihydrolipoyllysine (R03174, EC 2.3.1.168). Catalysed by 2-oxoisovalerate dehydrogenase E2 component (dihydrolipoyl transacylase): APT59_09000.
  (S,S)-Butane-2,3-diol <=> (S)-Acetoin. (S,S)-Butane-2,3-diol + NAD+ <=> (S)-Acetoin + NADH + H+ (R03707, EC 1.1.1.76). Catalysed by meso-butanediol dehydrogenase / (S,S)-butanediol dehydrogenase / diacetyl reductase: APT59_00450.
  5-Phosphoribosylamine <=> 5'-Phosphoribosylglycinamide. ATP + 5-Phosphoribosylamine + Glycine <=> ADP + Orthophosphate + 5'-Phosphoribosylglycinamide (R04144, EC 6.3.4.13). Catalysed by phosphoribosylamine---glycine ligase: APT59_02905.
  5'-Phosphoribosylglycinamide <=> 5'-Phosphoribosyl-N-formylglycinamide. 10-Formyltetrahydrofolate + 5'-Phosphoribosylglycinamide <=> Tetrahydrofolate + 5'-Phosphoribosyl-N-formylglycinamide (R04325, EC 2.1.2.2). Catalysed by phosphoribosylglycinamide formyltransferase 1: APT59_06695.
  5'-Phosphoribosyl-N-formylglycinamide <=> 2-(Formamido)-N1-(5'-phosphoribosyl)acetamidine. ATP + 5'-Phosphoribosyl-N-formylglycinamide + L-Glutamine + H2O <=> ADP + Orthophosphate + 2-(Formamido)-N1-(5'-phosphoribosyl)acetamidine + L-Glutamate (R04463, EC 6.3.5.3). Catalysed by phosphoribosylformylglycinamidine synthase: APT59_05025.
  2-(Formamido)-N1-(5'-phosphoribosyl)acetamidine <=> Aminoimidazole ribotide. ATP + 2-(Formamido)-N1-(5'-phosphoribosyl)acetamidine <=> ADP + Orthophosphate + Aminoimidazole ribotide (R04208, EC 6.3.3.1). Catalysed by phosphoribosylformylglycinamidine cyclo-ligase: APT59_06700.
  Aminoimidazole ribotide <=> 5-Carboxyamino-1-(5-phospho-D-ribosyl)imidazole. ATP + Aminoimidazole ribotide + HCO3- <=> ADP + Orthophosphate + 5-Carboxyamino-1-(5-phospho-D-ribosyl)imidazole (R07404, EC 6.3.4.18). Catalysed by 5-(carboxyamino)imidazole ribonucleotide synthase: APT59_21735.
  5-Carboxyamino-1-(5-phospho-D-ribosyl)imidazole <=> 1-(5-Phospho-D-ribosyl)-5-amino-4-imidazolecarboxylate (R07405, EC 5.4.99.18). Catalysed by 5-(carboxyamino)imidazole ribonucleotide mutase: APT59_21740.
  1-(5-Phospho-D-ribosyl)-5-amino-4-imidazolecarboxylate <=> 1-(5'-Phosphoribosyl)-5-amino-4-(N-succinocarboxamide)-imidazole. ATP + 1-(5-Phospho-D-ribosyl)-5-amino-4-imidazolecarboxylate + L-Aspartate <=> ADP + Orthophosphate + 1-(5'-Phosphoribosyl)-5-amino-4-(N-succinocarboxamide)-imidazole (R04591, EC 6.3.2.6). Catalysed by phosphoribosylaminoimidazole-succinocarboxamide synthase: APT59_08460.
  1-(5'-Phosphoribosyl)-5-amino-4-(N-succinocarboxamide)-imidazole <=> 1-(5'-Phosphoribosyl)-5-amino-4-imidazolecarboxamide. 1-(5'-Phosphoribosyl)-5-amino-4-(N-succinocarboxamide)-imidazole <=> Fumarate + 1-(5'-Phosphoribosyl)-5-amino-4-imidazolecarboxamide (R04559, EC 4.3.2.2). Catalysed by adenylosuccinate lyase: APT59_13480.
  1-(5'-Phosphoribosyl)-5-amino-4-imidazolecarboxamide <=> 1-(5'-Phosphoribosyl)-5-formamido-4-imidazolecarboxamide. 10-Formyltetrahydrofolate + 1-(5'-Phosphoribosyl)-5-amino-4-imidazolecarboxamide <=> Tetrahydrofolate + 1-(5'-Phosphoribosyl)-5-formamido-4-imidazolecarboxamide (R04560, EC 2.1.2.3). Catalysed by phosphoribosylaminoimidazolecarboxamide formyltransferase / IMP cyclohydrolase: purH.
  5'-Phosphoribosylglycinamide <=> 5'-Phosphoribosyl-N-formylglycinamide. Formate + ATP + 5'-Phosphoribosylglycinamide <=> ADP + Orthophosphate + 5'-Phosphoribosyl-N-formylglycinamide (R06974, EC 6.3.1.21). Catalysed by phosphoribosylglycinamide formyltransferase 2: purT (APT59_17675).
  (2S,3S)-3-Hydroxy-2-methylbutanoyl-CoA <=> 2-Methylacetoacetyl-CoA. (2S,3S)-3-Hydroxy-2-methylbutanoyl-CoA + NAD+ <=> 2-Methylacetoacetyl-CoA + NADH + H+ (R04203, EC 1.1.1.35). Catalysed by 3-hydroxyacyl-CoA dehydrogenase / enoyl-CoA hydratase / 3-hydroxybutyryl-CoA epimerase / enoyl-CoA isomerase: fadB.
  (2S,3S)-3-Hydroxy-2-methylbutanoyl-CoA <=> 2-Methylbut-2-enoyl-CoA. (2S,3S)-3-Hydroxy-2-methylbutanoyl-CoA <=> 2-Methylbut-2-enoyl-CoA + H2O (R04204, EC 4.2.1.17). Catalysed by enoyl-CoA hydratase: APT59_08980, APT59_12600; 3-hydroxyacyl-CoA dehydrogenase / enoyl-CoA hydratase / 3-hydroxybutyryl-CoA epimerase / enoyl-CoA isomerase: fadB.
  2-Octaprenyl-6-methoxy-1,4-benzoquinone <=> 2-Octaprenyl-3-methyl-6-methoxy-1,4-benzoquinone. 2-Octaprenyl-6-methoxy-1,4-benzoquinone + S-Adenosyl-L-methionine <=> 2-Octaprenyl-3-methyl-6-methoxy-1,4-benzoquinone + S-Adenosyl-L-homocysteine (R04990). Catalysed by demethylmenaquinone methyltransferase / 2-methoxy-6-polyprenyl-1,4-benzoquinol methylase: ubiE.
  2-Octaprenyl-3-methyl-5-hydroxy-6-methoxy-1,4-benzoquinone <=> Ubiquinone-8. 2-Octaprenyl-3-methyl-5-hydroxy-6-methoxy-1,4-benzoquinone + S-Adenosyl-L-methionine <=> Ubiquinone-8 + S-Adenosyl-L-homocysteine (R05614, EC 2.1.1.64). Catalysed by 2-polyprenyl-6-hydroxyphenyl methylase / 3-demethylubiquinone-9 3-methyltransferase: APT59_15240.
  Ethanol <=> Acetaldehyde. Ethanol + Ubiquinone <=> Acetaldehyde + Ubiquinol (R09479, EC 1.1.5.5). Catalysed by alcohol dehydrogenase (quinone), cytochrome c subunit: APT59_21095.
  dTDP-6-deoxy-beta-L-talose <=> dTDP-L-rhamnose (R10279, EC 5.1.3.25). Catalysed by dTDP-L-rhamnose 4-epimerase: APT59_00810.
  meso-2,3-Butanediol <=> (S)-Acetoin. meso-2,3-Butanediol + NAD+ <=> (S)-Acetoin + NADH + H+ (R10504, EC 1.1.1.-). Catalysed by (R,R)-butanediol dehydrogenase / meso-butanediol dehydrogenase / diacetyl reductase: APT59_12145.
  meso-2,3-Butanediol <=> (R)-Acetoin. meso-2,3-Butanediol + NAD+ <=> (R)-Acetoin + NADH + H+ (R10505, EC 1.1.1.-). Catalysed by meso-butanediol dehydrogenase / (S,S)-butanediol dehydrogenase / diacetyl reductase: APT59_00450.
  UDP-glucose <=> D-Glucose 1-phosphate. UTP + D-Glucose 1-phosphate <=> Diphosphate + UDP-glucose (R00289, EC 2.7.7.9). Catalysed by UTP--glucose-1-phosphate uridylyltransferase: APT59_10285.
  D-Fructose <=> D-Fructose 6-phosphate. ATP + D-Fructose <=> ADP + D-Fructose 6-phosphate (R00760, EC 2.7.1.4). Catalysed by fructokinase: APT59_12765.
  Sucrose <=> D-Fructose. Sucrose + H2O <=> D-Fructose + D-Glucose (R00801, EC 3.2.1.26). Catalysed by beta-fructofuranosidase: APT59_19180.
  UDP-glucose <=> alpha,alpha'-Trehalose 6-phosphate. UDP-glucose + alpha-D-Glucose 6-phosphate <=> UDP + alpha,alpha'-Trehalose 6-phosphate (R02737, EC 2.4.1.15). Catalysed by trehalose 6-phosphate synthase: APT59_02585.
  alpha,alpha'-Trehalose 6-phosphate <=> alpha,alpha-Trehalose. alpha,alpha'-Trehalose 6-phosphate + H2O <=> alpha,alpha-Trehalose + Orthophosphate (R02778, EC 3.1.3.12). Catalysed by trehalose 6-phosphate phosphatase: APT59_02580.
  (S)-3-Methyl-2-oxopentanoic acid + Enzyme N6-(lipoyl)lysine <=> [Dihydrolipoyllysine-residue (2-methylpropanoyl)transferase] S-(2-methylbutanoyl)dihydrolipoyllysine + CO2 (R04225, EC 1.2.4.4). Catalysed by 2-oxoisovalerate dehydrogenase E1 component subunit alpha: APT59_09010; 2-oxoisovalerate dehydrogenase E1 component subunit beta: APT59_09005; 2-oxoisovalerate dehydrogenase E1 component: APT59_10495.
  Prephytoene diphosphate <=> all-trans-Phytoene + Diphosphate (R07270, EC 2.5.1.32). Catalysed by 15-cis-phytoene synthase: APT59_08110.
  Enzyme N6-(dihydrolipoyl)lysine + NAD+ <=> Enzyme N6-(lipoyl)lysine + NADH + H+ (R07618, EC 1.8.1.4). Catalysed by dihydrolipoyl dehydrogenase: APT59_06990, APT59_08995, APT59_18460.

[Other genes on the map]
  APT59_01910: thiosulfate sulfurtransferase [K02439; EC 2.8.1.1]
  APT59_15850: phosphate acyltransferase [K03621; EC 2.3.1.274]
  APT59_13255: ornithine monooxygenase [K10531; EC 1.14.13.195, 1.14.13.196]

[Modules complete in this genome]
  Valine/isoleucine biosynthesis, pyruvate => valine / 2-oxobutanoate => isoleucine (M00019)
  Cysteine biosynthesis, serine => cysteine (M00021)
  Shikimate pathway, phosphoenolpyruvate + erythrose-4P => chorismate (M00022)
  Tryptophan biosynthesis, chorismate => tryptophan (M00023)
  Phenylalanine biosynthesis, chorismate => phenylpyruvate => phenylalanine (M00024)
  Riboflavin biosynthesis, plants and bacteria, GTP => riboflavin/FMN/FAD (M00125)
  C10-C20 isoprenoid biosynthesis, bacteria (M00364)
  Histidine biosynthesis, PRPP => histidine (M00026)
  Tyrosine biosynthesis, chorismate => arogenate => tyrosine (M00040)
  Ubiquinone biosynthesis, prokaryotes, chorismate (+ polyprenyl-PP) => ubiquinol (M00117)
  Threonine biosynthesis, aspartate => homoserine => threonine (M00018)
  Heme biosynthesis, plants and bacteria, glutamate => heme (M00121)
  C5 isoprenoid biosynthesis, non-mevalonate pathway (M00096)
  Lycopene biosynthesis, geranylgeranyl-PP => lycopene (M00097)
  Leucine biosynthesis, 2-oxoisovalerate => 2-oxoisocaproate (M00432)
  Siroheme biosynthesis, glutamyl-tRNA => siroheme (M00846)
  dTDP-L-Rha biosynthesis, Glc-1P => dTDP-L-Rha (M00793)
  Zeaxanthin biosynthesis, lycopene => beta-carotene => zeaxanthin (M01045)
